beta-Alanine metabolism in Streptomyces cattleya (strain ATCC 35852 / DSM 46488 / JCM 4925 / NBRC 14057 / NRRL 8057)
Subsystem of Path2Models BMID000000140354, a genome-scale metabolic model of Streptomyces cattleya (strain ATCC 35852 / DSM 46488 / JCM 4925 / NBRC 14057 / NRRL 8057). It holds 13 reactions and 23 genes.
The model assigns no subsystems; reactions are grouped by the KEGG pathway of their KEGG reaction, so a group may be only a fragment of its pathway. Arrows are two-way because the pipeline did not curate directions.

1. 3-Hydroxypropionyl-CoA hydro-lyase, EC 4.2.1.116, 4.2.1.17
   H2O + acryloyl-CoA(4-) ⇌ 3-hydroxypropanoyl-CoA(4-)  (intracellular)
   Genes: SCAT_0754 or SCAT_4918 or SCAT_5103 or SCAT_5450 or SCAT_5619 or SCAT_5626 or SCAT_p0756
   KEGG R03045

2. R03158, EC 3.1.2.4
   H(+) + CoA + 3-hydroxypropanoate ⇌ 3-hydroxypropanoyl-CoA(4-) + H2O  (intracellular)
   Genes: MetaCyc_GJCM_5130_MONOMER
   KEGG R03158

3. (R)-Pantoate:beta-alanine ligase (AMP-forming), EC 6.3.2.1
   H(+) + diphosphate(3-) + AMP + (R)-pantothenate ⇌ beta-alanine zwitterion + ATP + (R)-pantoate  (intracellular)
   Genes: SCAT_2629 or MetaCyc_GJCM_2640_MONOMER
   KEGG R02473

4. beta-alanine:2-oxoglutarate aminotransferase, EC 2.6.1.19, 2.6.1.55
   3-oxopropanoate + L-glutamate ⇌ beta-alanine zwitterion + 2-oxoglutarate  (intracellular)
   Genes: SCAT_3334 or SCAT_4473 or SCAT_4843 or MetaCyc_GJCM_4514_MONOMER
   KEGG R00908

5. L-aspartate 1-carboxy-lyase (beta-alanine-forming), EC 4.1.1.11, 4.1.1.15
   H(+) + L-aspartate(1-) ⇌ CO(2) + beta-alanine zwitterion  (intracellular)
   Genes: SCAT_p0577 or SCAT_p0659 or MetaCyc_GJCM_6530_MONOMER
   KEGG R00489

6. L-Alanine:3-oxopropanoate aminotransferase, EC 2.6.1.18
   3-oxopropanoate + L-alanine zwitterion ⇌ beta-alanine zwitterion + pyruvate  (intracellular)
   Genes: SCAT_3334 or SCAT_4473 or SCAT_4843
   KEGG R00907

7. N-Carbamoyl-beta-alanine amidohydrolase, EC 3.5.1.6
   2 H(+) + H2O + N-carbamoyl-beta-alaninate ⇌ CO(2) + beta-alanine zwitterion + NH4(+)  (intracellular)
   Genes: MetaCyc_GJCM_4880_MONOMER
   KEGG R00905

8. 3-Oxopropanoate:NAD+ oxidoreductase (decarboxylating, CoA-acetylating), EC 1.2.1.-, 1.2.1.18, 1.2.1.27
   CoA + 3-oxopropanoate + NAD(+) ⇌ NADH(2-) + CO(2) + acetyl-CoA(4-)  (intracellular)
   Genes: SCAT_4471
   KEGG R00705

9. 3-Oxopropanoate:NADP+ oxidoreductase (decarboxylating, CoA-acetylating), EC 1.2.1.-, 1.2.1.18
   CO(2) + acetyl-CoA(4-) + NADPH ⇌ CoA + 3-oxopropanoate + NADP(+)  (intracellular)
   Genes: SCAT_4471
   KEGG R00706

10. 5,6-Dihydrouracil:NADP+ oxidoreductase, EC 1.3.1.1, 1.3.1.2
   H(+) + uracil + NADPH ⇌ NADP(+) + 5,6-dihydrouracil  (intracellular)
   KEGG R00978

11. 5,6-Dihydrouracil amidohydrolase, EC 3.5.2.2
   H2O + 5,6-dihydrouracil ⇌ H(+) + N-carbamoyl-beta-alaninate  (intracellular)
   Genes: SCAT_4844 or MetaCyc_GJCM_4882_MONOMER
   KEGG R02269

12. 4-aminobutanal:NAD+ 1-oxidoreductase, EC 1.2.1.-, 1.2.1.19, 1.2.1.3
   H2O + 4-ammoniobutanal + NAD(+) ⇌ 2 H(+) + NADH(2-) + 4-aminobutanoate  (intracellular)
   Genes: MetaCyc_GJCM_4504_MONOMER
   KEGG R02549

13. primary-amine oxidase, EC 1.4.3.21, 1.4.3.22, 1.4.3.6
   H2O + propane-1,3-diamine + dioxygen ⇌ NH4(+) + hydrogen peroxide + 3-ammoniopropanal  (intracellular)
   Genes: SCAT_5049
   KEGG R03139